RA9 (SystemsBioinformatics/pub-data): alginate biosynthesis II (bacterial)
Organism: Pseudomonas putida KT2440
4 reactions and 3 genes.

- =>. acetyl donor transporter, encoded by PP_1280.
- =>. polymannuronate transporter, encoded by PP_1283.
- Poly-beta-D-Mannuronate => (alginate)n in the system. mannuronan C-5 epimerase;mannuronan C5 epimerase (EC 5.1.3.37), encoded by PP_1283.
- GDP-alpha-D-mannose + 2 NAD+ + H2O => GDP-alpha-D-mannuronate + 2 NADH + 3 H+ in the system. GDP-mannose 6-dehydrogenase;GDP-mannose dehydrogenase (EC 1.1.1.132), encoded by PP_1288.